R_gnavus (DriesClose/Validation-PaRMMoSaHN): adenosine ribonucleotides de novo biosynthesis
Organism: an organism or community that the file does not name
5 reactions and 4 genes.

reaction | equation | compartment | EC | gene rule | PMID
ATP:AMP phosphotransferase | H+ + ATP + AMP <=> 2 ADP | cytosol | 2.7.4.3 | BPNJPA_00845 | -
IMP:L-aspartate ligase (GDP-forming) | GTP + L-Aspartate + IMP => Phosphate + 2 H+ + GDP + Adenylosuccinate | cytosol | 6.3.4.4 | BPNJPA_09345 | -
N6-(1,2-dicarboxyethyl)AMP AMP-lyase (fumarate-forming) | Adenylosuccinate <=> AMP + Fumarate | cytosol | 4.3.2.2 | BPNJPA_05925 | -
1-(5'-Phosphoribosyl)-5-amino-4-(N-succinocarboxamide)-imidazole AMP-lyase | SAICAR <=> H+ + Fumarate + AICAR | cytosol | 4.3.2.2 | BPNJPA_05925 | -
ATP:dAMP phosphotransferase | H+ + ATP + dAMP <=> ADP + dADP | cytosol | 2.7.4.3 | BPNJPA_00845 or BPNJPA_08430 | -

Genes: BPNJPA_00845, BPNJPA_05925, BPNJPA_09345, BPNJPA_08430